D-Glutamine and D-glutamate metabolism in Escherichia coli (strain 'clone D i2')
Subsystem of Path2Models BMID000000142537, a genome-scale metabolic model of Escherichia coli (strain 'clone D i2'). It holds 7 reactions and 9 genes.
The model assigns no subsystems; reactions are grouped by the KEGG pathway of their KEGG reaction, so a group may be only a fragment of its pathway. Arrows are two-way because the pipeline did not curate directions.

reaction | equation | compartment | EC | gene rule | PMID
MNXR32746_i: L-Glutamine amidohydrolase | H2O + L-glutamine zwitterion ⇌ NH4(+) + L-glutamate | intracellular | 1.4.1.13, 1.4.7.1, 3.5.1.2, 3.5.1.38, 4.3.3.6, 6.3.5.4, 6.3.5.5 | i02_0581 or i02_1768 or i02_4412 | -
MNXR33333_i: L-Glutamate:NADP+ oxidoreductase (deaminating) | H2O + NADP(+) + L-glutamate ⇌ H(+) + NH4(+) + 2-oxoglutarate + NADPH | intracellular | 1.4.1.13, 1.4.1.2, 1.4.1.3, 1.4.1.4 | i02_1981 or i02_3657 or i02_3658 | -
MNXR32818_i: L-glutamate:NAD+ oxidoreductase (deaminating) | H2O + NAD(+) + L-glutamate ⇌ H(+) + NADH(2-) + NH4(+) + 2-oxoglutarate | intracellular | 1.4.1.2, 1.4.1.3, 1.4.1.4 | i02_1981 or i02_3657 or i02_3658 | -
MNXR6613_i: D-Glutamine amidohydrolase | NH4(+) + D-glutamate ⇌ D-glutamine + H2O | intracellular | 3.5.1.2, 3.5.1.35, 3.5.1.38 | i02_0581 or i02_1768 | -
MNXR31606_i: glutamate racemase | L-glutamate ⇌ D-glutamate | intracellular | 5.1.1.3 | i02_4521 | -
MNXR5205_i: UDP-N-acetylmuramoyl-L-alanine:D-glutamate ligase(ADP-forming) | H(+) + ADP + phosphate + UDP-N-acetylmuramoyl-L-alanyl-D-glutamate(4-) ⇌ UDP-N-acetylmuramoyl-L-alaninate(3-) + ATP + D-glutamate | intracellular | 6.3.2.9 | i02_0097 | -
MNXR55986_i: UDP-N-acetylmuramate:L-alanine ligase (ADP-forming) | H(+) + UDP-N-acetylmuramoyl-L-alaninate(3-) + ADP + phosphate ⇌ ATP + L-alanine zwitterion + UDP-N-acetyl-alpha-D-muramate | intracellular | 6.3.2.8 | i02_0100 | -